Pathway: O-Antigen repeat unit biosynthesis - Streptomyces sp. VN1
KEGG pathway strv00542
Organism: Streptomyces sp. VN1 (Prokaryotes > Bacteria > Actinomycetota > Streptomyces)
Genes are placed on KEGG's reference pathway by orthology. The organism may not use every step.
Only part of this genome's gene assignments is listed here.
Class: Metabolism > Glycan biosynthesis and metabolism

Genes
* EZV63_25020: undecaprenyl/decaprenyl-phosphate alpha-N-acetylglucosaminyl 1-phosphate transferase [K02851; EC 2.7.8.33, 2.7.8.35]
